Butirosin and neomycin biosynthesis in Nocardiopsis dassonvillei (strain ATCC 23218 / DSM 43111 / IMRU 509 / JCM 7437 / NCTC 10488)
Subsystem of Path2Models BMID000000141947, a genome-scale metabolic model of Nocardiopsis dassonvillei (strain ATCC 23218 / DSM 43111 / IMRU 509 / JCM 7437 / NCTC 10488). It holds 3 reactions and 5 genes.
The model assigns no subsystems; reactions are grouped by the KEGG pathway of their KEGG reaction, so a group may be only a fragment of its pathway. Arrows are two-way because the pipeline did not curate directions.

1. ATP:D-glucose 6-phosphotransferase (MNXR2720_i), EC 2.7.1.1, 2.7.1.2
   H(+) + beta-D-glucose 6-phosphate(2-) + ADP ⇌ ATP + D-glucopyranose  (intracellular)
   Genes: Ndas_2360 or Ndas_3129 or Ndas_5161

2. FMNH2:NADP+ oxidoreductase (MNXR55424_i), EC 1.5.1.-, 1.5.1.29, 1.5.1.38, 1.5.1.39
   2 H(+) + flavin mononucleotide + NADPH ⇌ FMNH2 + NADP(+)  (intracellular)
   Genes: Ndas_2450 or Ndas_3713

3. FMNH2:NAD+ oxidoreductase (MNXR55427_i), EC 1.5.1.-, 1.5.1.29, 1.5.1.39, 1.5.1.41, 1.5.1.42
   2 H(+) + NADH(2-) + flavin mononucleotide ⇌ FMNH2 + NAD(+)  (intracellular)
   Genes: Ndas_2450 or Ndas_3713